Generated by homology with MetaCyc database (JunGeng/Microbiota-D3): TCA cycle VIII (helicobacter)
Organism: Clostridiales bacterium
4 reactions and 8 genes.

- (S)-malate ⇌ fumarate + H2O in the system. fumarase;fumarate hydratase;fumarase C;fumarase A;fumarase B (EC 4.2.1.2), encoded by WP_040381899.1. Rhea 12463; KEGG R01082.
- acetyl-CoA + oxaloacetate + H2O → citrate + CoA + H+ in the system. citrate synthase (EC 2.3.3.16, 2.3.3.1), encoded by WP_008725922.1 or WP_025487043.1. Rhea 16846; KEGG R00351.
- NADP+ + D-threo-isocitrate ⇌ 2-oxoglutarate + CO2 + NADPH in the system. isocitrate dehydrogenase;NADP-dependent isocitrate dehydrogenase;NADP+-dependent isocitrate dehydrogenase (EC 1.1.1.42), encoded by WP_008716863.1. Rhea 19632; KEGG R00267.
- 2-oxoglutarate + CoA + 2 Oxidized-ferredoxins ⇌ CO2 + H+ + 2 Reduced-ferredoxins + succinyl-CoA in the system. 2-oxoglutarate synthase;2-oxoglutarate:acceptor oxidoreductase;2-oxoglutarate:ferredoxin oxidoreductase (EC 1.2.7.3), encoded by WP_008717408.1 or WP_008721915.1 or WP_025483016.1 or WP_025486727.1. Rhea 17300; KEGG R01197.

Genes: WP_040381899.1, WP_008725922.1, WP_025487043.1, WP_008717408.1, WP_008721915.1, WP_025483016.1, WP_025486727.1, WP_008716863.1